bin32.mdl (vicru93/Community-scale-metabolic-modelling-in-AD): Reactions with no subsystem (part 1 of 2)
Organism: an organism or community that the file does not name
107 reactions and 242 genes.

1. [Acyl-carrier-protein] acetyltransferase
   CoA + Myristoyl-ACP <=> Myristoyl-CoA + ACP  (cytosol)
   Genes: bin32_SPAdes_re-assembly_contigs.fa_assembly.RAST.CDS.2308 and bin32_SPAdes_re-assembly_contigs.fa_assembly.RAST.CDS.2308_mRNA

2. myristoyl-1-acylglycerol-3-phosphate O-acyltransferase, EC 2.3.1.51
   H+ + Myristoyl-CoA + 1-tetradecanoyl-sn-glycerol 3-phosphate => CoA + 1,2-ditetradecanoyl-sn-glycerol 3-phosphate  (cytosol)
   Genes: bin32_SPAdes_re-assembly_contigs.fa_assembly.RAST.CDS.1588

3. GramNegativeBiomass
   0.0121667 DNA + 0.544167 Protein + 0.191167 mRNA + 0.00160004 CoA + 0.00160004 ACP + 0.00160004 NAD + 0.00160004 NADP + 0.00160004 K+ + 0.00160004 Mg + 0.00160004 fe3 + 0.00160004 Ca2+ + 0.00160004 Cl- + 0.00160004 Co2+ + 0.00160004 Cu2+ + 0.00160004 FAD + 0.00160004 Fe2+ + 0.00160004 Mn2+ + 0.00160004 Sulfate + 0.00160004 Zn2+ + 0.00160004 Pyridoxal phosphate + 0.00160004 Riboflavin + 0.00160004 S-Adenosyl-L-methionine + 0.00160004 10-Formyltetrahydrofolate + 0.00160004 Tetrahydrofolate + 0.00160004 5-Methyltetrahydrofolate + 0.00160004 GSH + 0.00160004 Heme + 0.00160004 Siroheme + 0.00160004 Spermidine + 0.00160004 Putrescine + 0.00160004 TPP + 0.00160004 Ubiquinone-8 + 0.00160004 2-Demethylmenaquinone 8 + 0.00160004 Menaquinone 8 + 0.00160004 Calomide + 0.0248035 Stearoylcardiolipin (B. subtilis) + 0.0248035 Phosphatidylglycerol dioctadecanoyl + 0.0248035 phosphatidylethanolamine dioctadecanoyl + 0.0320793 Lauroyl-KDO2-lipid IV(A) + 0.0320793 Bactoprenyl diphosphate + 0.0320793 Peptidoglycan polymer (n subunits) + 40 ATP + 40 H2O => 0.00160004 apo-ACP + 39.9984 Phosphate + 0.00160004 Dimethylbenzimidazole + 0.00160004 Cobinamide + 0.0320793 Peptidoglycan polymer (n-1 subunits) + 40 ADP + 40 H+ + Biomass  (cytosol)

4. Peptidoglycan subunit synthesis
   Undecaprenyl-diphospho-N-acetylmuramoyl--N-acetylglucosamine-L-ala-D-glu-meso-2-6-diaminopimeloyl-D-ala-D-ala + Peptidoglycan polymer (n-1 subunits) <=> Bactoprenyl diphosphate + Peptidoglycan polymer (n subunits)  (cytosol)
   Genes: bin32_SPAdes_re-assembly_contigs.fa_assembly.RAST.CDS.1230

5. anteisoheptadecanoyl-Diacylglycerol kinase, EC 2.7.1.107
   ATP + 1,2-Dianteisoheptadecanoyl-sn-glycerol <=> ADP + 1,2-dianteisoheptadecanoyl-sn-glycerol 3-phosphate  (cytosol)
   Genes: bin32_SPAdes_re-assembly_contigs.fa_assembly.RAST.CDS.1169 and bin32_SPAdes_re-assembly_contigs.fa_assembly.RAST.CDS.1169_mRNA

6. anteisoheptadecanoyl-phosphatidate cytidylyltransferase, EC 2.7.7.41
   CTP + 1,2-dianteisoheptadecanoyl-sn-glycerol 3-phosphate => PPi + H+ + CDP-1,2-dianteisoheptadecanoylglycerol  (cytosol)
   Genes: bin32_SPAdes_re-assembly_contigs.fa_assembly.RAST.CDS.2420_mRNA and bin32_SPAdes_re-assembly_contigs.fa_assembly.RAST.CDS.2420

7. anteisoheptadecanoyl-CDPdiacylglycerol:sn-glycerol-3-phosphate 3-phosphatidyltransferase, EC 2.7.8.5
   Glycerol-3-phosphate + CDP-1,2-dianteisoheptadecanoylglycerol <=> CMP + Dianteisoheptadecanoylphosphatidylglycerophosphate  (cytosol)
   Genes: bin32_SPAdes_re-assembly_contigs.fa_assembly.RAST.CDS.847_mRNA and bin32_SPAdes_re-assembly_contigs.fa_assembly.RAST.CDS.990 and bin32_SPAdes_re-assembly_contigs.fa_assembly.RAST.CDS.990_mRNA and bin32_SPAdes_re-assembly_contigs.fa_assembly.RAST.CDS.847

8. isoheptadecanoyl-1-acylglycerol-3-phosphate O-acyltransferase, EC 2.3.1.51
   fa11coa + 1-isoheptadecanoyl-sn-glycerol 3-phosphate => CoA + H+ + 1,2-diisoheptadecanoyl-sn-glycerol 3-phosphate  (cytosol)
   Genes: bin32_SPAdes_re-assembly_contigs.fa_assembly.RAST.CDS.1588

9. isoheptadecanoyl-Diacylglycerol kinase, EC 2.7.1.107
   ATP + 1,2-Diisoheptadecanoyl-sn-glycerol <=> ADP + 1,2-diisoheptadecanoyl-sn-glycerol 3-phosphate  (cytosol)
   Genes: bin32_SPAdes_re-assembly_contigs.fa_assembly.RAST.CDS.1169 and bin32_SPAdes_re-assembly_contigs.fa_assembly.RAST.CDS.1169_mRNA

10. isoheptadecanoyl-phosphatidate cytidylyltransferase, EC 2.7.7.41
   CTP + 1,2-diisoheptadecanoyl-sn-glycerol 3-phosphate => PPi + H+ + CDP-1,2-diisoheptadecanoylglycerol  (cytosol)
   Genes: bin32_SPAdes_re-assembly_contigs.fa_assembly.RAST.CDS.2420_mRNA and bin32_SPAdes_re-assembly_contigs.fa_assembly.RAST.CDS.2420

11. isoheptadecanoyl-CDPdiacylglycerol:sn-glycerol-3-phosphate 3-phosphatidyltransferase, EC 2.7.8.5
   Glycerol-3-phosphate + CDP-1,2-diisoheptadecanoylglycerol <=> CMP + Diisoheptadecanoylphosphatidylglycerophosphate  (cytosol)
   Genes: bin32_SPAdes_re-assembly_contigs.fa_assembly.RAST.CDS.847_mRNA and bin32_SPAdes_re-assembly_contigs.fa_assembly.RAST.CDS.990 and bin32_SPAdes_re-assembly_contigs.fa_assembly.RAST.CDS.990_mRNA and bin32_SPAdes_re-assembly_contigs.fa_assembly.RAST.CDS.847

12. Gly-Phe aminopeptidase, EC 3.4.11.2
   H2O + Gly-Phe <=> Glycine + L-Phenylalanine  (cytosol)
   Genes: (bin32_SPAdes_re-assembly_contigs.fa_assembly.RAST.CDS.1168 and bin32_SPAdes_re-assembly_contigs.fa_assembly.RAST.CDS.1189_mRNA and bin32_SPAdes_re-assembly_contigs.fa_assembly.RAST.CDS.1168_mRNA and bin32_SPAdes_re-assembly_contigs.fa_assembly.RAST.CDS.1189) or (bin32_SPAdes_re-assembly_contigs.fa_assembly.RAST.CDS.2192_mRNA and bin32_SPAdes_re-assembly_contigs.fa_assembly.RAST.CDS.2192 and bin32_SPAdes_re-assembly_contigs.fa_assembly.RAST.CDS.994_mRNA and bin32_SPAdes_re-assembly_contigs.fa_assembly.RAST.CDS.994) or (bin32_SPAdes_re-assembly_contigs.fa_assembly.RAST.CDS.1599_mRNA and bin32_SPAdes_re-assembly_contigs.fa_assembly.RAST.CDS.1599 and bin32_SPAdes_re-assembly_contigs.fa_assembly.RAST.CDS.780 and bin32_SPAdes_re-assembly_contigs.fa_assembly.RAST.CDS.780_mRNA)

13. aminopeptidase, EC 3.4.13.18
   H2O + L-alanylglycine <=> Glycine + L-Alanine  (cytosol)
   Genes: (bin32_SPAdes_re-assembly_contigs.fa_assembly.RAST.CDS.1168 and bin32_SPAdes_re-assembly_contigs.fa_assembly.RAST.CDS.1189_mRNA and bin32_SPAdes_re-assembly_contigs.fa_assembly.RAST.CDS.1168_mRNA and bin32_SPAdes_re-assembly_contigs.fa_assembly.RAST.CDS.1189) or (bin32_SPAdes_re-assembly_contigs.fa_assembly.RAST.CDS.2192_mRNA and bin32_SPAdes_re-assembly_contigs.fa_assembly.RAST.CDS.2192 and bin32_SPAdes_re-assembly_contigs.fa_assembly.RAST.CDS.994_mRNA and bin32_SPAdes_re-assembly_contigs.fa_assembly.RAST.CDS.994) or (bin32_SPAdes_re-assembly_contigs.fa_assembly.RAST.CDS.1599_mRNA and bin32_SPAdes_re-assembly_contigs.fa_assembly.RAST.CDS.1599 and bin32_SPAdes_re-assembly_contigs.fa_assembly.RAST.CDS.780 and bin32_SPAdes_re-assembly_contigs.fa_assembly.RAST.CDS.780_mRNA)

14. Gly-Try aminopeptidase, EC 3.4.11.2
   H2O + Gly-Tyr <=> Glycine + L-Tyrosine  (cytosol)
   Genes: (bin32_SPAdes_re-assembly_contigs.fa_assembly.RAST.CDS.1168 and bin32_SPAdes_re-assembly_contigs.fa_assembly.RAST.CDS.1189_mRNA and bin32_SPAdes_re-assembly_contigs.fa_assembly.RAST.CDS.1168_mRNA and bin32_SPAdes_re-assembly_contigs.fa_assembly.RAST.CDS.1189) or (bin32_SPAdes_re-assembly_contigs.fa_assembly.RAST.CDS.2192_mRNA and bin32_SPAdes_re-assembly_contigs.fa_assembly.RAST.CDS.2192 and bin32_SPAdes_re-assembly_contigs.fa_assembly.RAST.CDS.994_mRNA and bin32_SPAdes_re-assembly_contigs.fa_assembly.RAST.CDS.994) or (bin32_SPAdes_re-assembly_contigs.fa_assembly.RAST.CDS.1599_mRNA and bin32_SPAdes_re-assembly_contigs.fa_assembly.RAST.CDS.1599 and bin32_SPAdes_re-assembly_contigs.fa_assembly.RAST.CDS.780 and bin32_SPAdes_re-assembly_contigs.fa_assembly.RAST.CDS.780_mRNA)

15. aminopeptidase, EC 3.4.13.18
   H2O + Gly-Gln <=> Glycine + L-Glutamine  (cytosol)
   Genes: (bin32_SPAdes_re-assembly_contigs.fa_assembly.RAST.CDS.1168 and bin32_SPAdes_re-assembly_contigs.fa_assembly.RAST.CDS.1189_mRNA and bin32_SPAdes_re-assembly_contigs.fa_assembly.RAST.CDS.1168_mRNA and bin32_SPAdes_re-assembly_contigs.fa_assembly.RAST.CDS.1189) or (bin32_SPAdes_re-assembly_contigs.fa_assembly.RAST.CDS.2192_mRNA and bin32_SPAdes_re-assembly_contigs.fa_assembly.RAST.CDS.2192 and bin32_SPAdes_re-assembly_contigs.fa_assembly.RAST.CDS.994_mRNA and bin32_SPAdes_re-assembly_contigs.fa_assembly.RAST.CDS.994) or (bin32_SPAdes_re-assembly_contigs.fa_assembly.RAST.CDS.1599_mRNA and bin32_SPAdes_re-assembly_contigs.fa_assembly.RAST.CDS.1599 and bin32_SPAdes_re-assembly_contigs.fa_assembly.RAST.CDS.780 and bin32_SPAdes_re-assembly_contigs.fa_assembly.RAST.CDS.780_mRNA)

16. Gly-Cys aminopeptidase, EC 3.4.11.2
   H2O + Gly-Cys <=> Glycine + L-Cysteine  (cytosol)
   Genes: (bin32_SPAdes_re-assembly_contigs.fa_assembly.RAST.CDS.1168 and bin32_SPAdes_re-assembly_contigs.fa_assembly.RAST.CDS.1189_mRNA and bin32_SPAdes_re-assembly_contigs.fa_assembly.RAST.CDS.1168_mRNA and bin32_SPAdes_re-assembly_contigs.fa_assembly.RAST.CDS.1189) or (bin32_SPAdes_re-assembly_contigs.fa_assembly.RAST.CDS.2192_mRNA and bin32_SPAdes_re-assembly_contigs.fa_assembly.RAST.CDS.2192 and bin32_SPAdes_re-assembly_contigs.fa_assembly.RAST.CDS.994_mRNA and bin32_SPAdes_re-assembly_contigs.fa_assembly.RAST.CDS.994) or (bin32_SPAdes_re-assembly_contigs.fa_assembly.RAST.CDS.1599_mRNA and bin32_SPAdes_re-assembly_contigs.fa_assembly.RAST.CDS.1599 and bin32_SPAdes_re-assembly_contigs.fa_assembly.RAST.CDS.780 and bin32_SPAdes_re-assembly_contigs.fa_assembly.RAST.CDS.780_mRNA)

17. Protein synthesis (B. subtilis)
   0.388589 L-Glutamate + 27.685 H2O + 35.595 ATP + 0.904338 Glycine + 0.759012 L-Alanine + 0.506271 L-Lysine + 0.356206 L-Aspartate + 0.437557 L-Arginine + 0.388589 L-Glutamine + 0.318295 L-Serine + 0.226677 L-Methionine + 0.0837204 L-Tryptophan + 0.274066 L-Phenylalanine + 0.21404 L-Tyrosine + 0.135058 L-Cysteine + 0.665814 L-Leucine + 0.140587 L-Histidine + 0.326983 L-Proline + 0.356206 L-Asparagine + 0.624744 L-Valine + 0.374372 L-Threonine + 0.428869 L-Isoleucine => Protein + 35.595 ADP + 35.595 Phosphate + 35.595 H+  (cytosol)
   Genes: bin32_SPAdes_re-assembly_contigs.fa_assembly.RAST.CDS.1193 and bin32_SPAdes_re-assembly_contigs.fa_assembly.RAST.CDS.1399_mRNA and bin32_SPAdes_re-assembly_contigs.fa_assembly.RAST.CDS.668 and bin32_SPAdes_re-assembly_contigs.fa_assembly.RAST.CDS.1194_mRNA and bin32_SPAdes_re-assembly_contigs.fa_assembly.RAST.CDS.691_mRNA and bin32_SPAdes_re-assembly_contigs.fa_assembly.RAST.CDS.113 and bin32_SPAdes_re-assembly_contigs.fa_assembly.RAST.CDS.2395 and bin32_SPAdes_re-assembly_contigs.fa_assembly.RAST.CDS.623_mRNA and bin32_SPAdes_re-assembly_contigs.fa_assembly.RAST.CDS.1201_mRNA and bin32_SPAdes_re-assembly_contigs.fa_assembly.RAST.CDS.1399 and bin32_SPAdes_re-assembly_contigs.fa_assembly.RAST.CDS.2346 and bin32_SPAdes_re-assembly_contigs.fa_assembly.RAST.CDS.2344 and bin32_SPAdes_re-assembly_contigs.fa_assembly.RAST.CDS.4_mRNA and bin32_SPAdes_re-assembly_contigs.fa_assembly.RAST.CDS.1660_mRNA and bin32_SPAdes_re-assembly_contigs.fa_assembly.RAST.CDS.1287_mRNA and bin32_SPAdes_re-assembly_contigs.fa_assembly.RAST.CDS.1194 and bin32_SPAdes_re-assembly_contigs.fa_assembly.RAST.CDS.518 and bin32_SPAdes_re-assembly_contigs.fa_assembly.RAST.CDS.225_mRNA and bin32_SPAdes_re-assembly_contigs.fa_assembly.RAST.CDS.2154_mRNA and bin32_SPAdes_re-assembly_contigs.fa_assembly.RAST.CDS.520_mRNA and bin32_SPAdes_re-assembly_contigs.fa_assembly.RAST.CDS.2170 and bin32_SPAdes_re-assembly_contigs.fa_assembly.RAST.CDS.623 and bin32_SPAdes_re-assembly_contigs.fa_assembly.RAST.CDS.2298 and bin32_SPAdes_re-assembly_contigs.fa_assembly.RAST.CDS.1000_mRNA and bin32_SPAdes_re-assembly_contigs.fa_assembly.RAST.CDS.518_mRNA and bin32_SPAdes_re-assembly_contigs.fa_assembly.RAST.CDS.520 and bin32_SPAdes_re-assembly_contigs.fa_assembly.RAST.CDS.251_mRNA and bin32_SPAdes_re-assembly_contigs.fa_assembly.RAST.CDS.238_mRNA and bin32_SPAdes_re-assembly_contigs.fa_assembly.RAST.CDS.668_mRNA and bin32_SPAdes_re-assembly_contigs.fa_assembly.RAST.CDS.1103 and bin32_SPAdes_re-assembly_contigs.fa_assembly.RAST.CDS.690 and bin32_SPAdes_re-assembly_contigs.fa_assembly.RAST.CDS.1180_mRNA and bin32_SPAdes_re-assembly_contigs.fa_assembly.RAST.CDS.1287 and bin32_SPAdes_re-assembly_contigs.fa_assembly.RAST.CDS.1829 and bin32_SPAdes_re-assembly_contigs.fa_assembly.RAST.CDS.2346_mRNA and bin32_SPAdes_re-assembly_contigs.fa_assembly.RAST.CDS.2315 and bin32_SPAdes_re-assembly_contigs.fa_assembly.RAST.CDS.2383 and bin32_SPAdes_re-assembly_contigs.fa_assembly.RAST.CDS.250_mRNA and bin32_SPAdes_re-assembly_contigs.fa_assembly.RAST.CDS.691 and bin32_SPAdes_re-assembly_contigs.fa_assembly.RAST.CDS.831 and bin32_SPAdes_re-assembly_contigs.fa_assembly.RAST.CDS.417_mRNA and bin32_SPAdes_re-assembly_contigs.fa_assembly.RAST.CDS.238 and bin32_SPAdes_re-assembly_contigs.fa_assembly.RAST.CDS.128 and bin32_SPAdes_re-assembly_contigs.fa_assembly.RAST.CDS.562_mRNA and bin32_SPAdes_re-assembly_contigs.fa_assembly.RAST.CDS.2344_mRNA and bin32_SPAdes_re-assembly_contigs.fa_assembly.RAST.CDS.925_mRNA and bin32_SPAdes_re-assembly_contigs.fa_assembly.RAST.CDS.2122_mRNA and bin32_SPAdes_re-assembly_contigs.fa_assembly.RAST.CDS.695 and bin32_SPAdes_re-assembly_contigs.fa_assembly.RAST.CDS.2342_mRNA and bin32_SPAdes_re-assembly_contigs.fa_assembly.RAST.CDS.1186 and bin32_SPAdes_re-assembly_contigs.fa_assembly.RAST.CDS.2569 and bin32_SPAdes_re-assembly_contigs.fa_assembly.RAST.CDS.2091_mRNA and bin32_SPAdes_re-assembly_contigs.fa_assembly.RAST.CDS.2395_mRNA and bin32_SPAdes_re-assembly_contigs.fa_assembly.RAST.CDS.692 and bin32_SPAdes_re-assembly_contigs.fa_assembly.RAST.CDS.2445_mRNA and bin32_SPAdes_re-assembly_contigs.fa_assembly.RAST.CDS.1659_mRNA and bin32_SPAdes_re-assembly_contigs.fa_assembly.RAST.CDS.198_mRNA and bin32_SPAdes_re-assembly_contigs.fa_assembly.RAST.CDS.1000 and bin32_SPAdes_re-assembly_contigs.fa_assembly.RAST.CDS.2154 and bin32_SPAdes_re-assembly_contigs.fa_assembly.RAST.CDS.2570 and bin32_SPAdes_re-assembly_contigs.fa_assembly.RAST.CDS.1180 and bin32_SPAdes_re-assembly_contigs.fa_assembly.RAST.CDS.692_mRNA and bin32_SPAdes_re-assembly_contigs.fa_assembly.RAST.CDS.251 and bin32_SPAdes_re-assembly_contigs.fa_assembly.RAST.CDS.2343 and bin32_SPAdes_re-assembly_contigs.fa_assembly.RAST.CDS.694 and bin32_SPAdes_re-assembly_contigs.fa_assembly.RAST.CDS.2091 and bin32_SPAdes_re-assembly_contigs.fa_assembly.RAST.CDS.822 and bin32_SPAdes_re-assembly_contigs.fa_assembly.RAST.CDS.2532 and bin32_SPAdes_re-assembly_contigs.fa_assembly.RAST.CDS.1192 and bin32_SPAdes_re-assembly_contigs.fa_assembly.RAST.CDS.1893 and bin32_SPAdes_re-assembly_contigs.fa_assembly.RAST.CDS.2122 and bin32_SPAdes_re-assembly_contigs.fa_assembly.RAST.CDS.1908 and bin32_SPAdes_re-assembly_contigs.fa_assembly.RAST.CDS.291_mRNA and bin32_SPAdes_re-assembly_contigs.fa_assembly.RAST.CDS.1829_mRNA and bin32_SPAdes_re-assembly_contigs.fa_assembly.RAST.CDS.2298_mRNA and bin32_SPAdes_re-assembly_contigs.fa_assembly.RAST.CDS.1445_mRNA and bin32_SPAdes_re-assembly_contigs.fa_assembly.RAST.CDS.1455 and bin32_SPAdes_re-assembly_contigs.fa_assembly.RAST.CDS.1263 and bin32_SPAdes_re-assembly_contigs.fa_assembly.RAST.CDS.250 and bin32_SPAdes_re-assembly_contigs.fa_assembly.RAST.CDS.1659 and bin32_SPAdes_re-assembly_contigs.fa_assembly.RAST.CDS.2314 and bin32_SPAdes_re-assembly_contigs.fa_assembly.RAST.CDS.2345_mRNA and bin32_SPAdes_re-assembly_contigs.fa_assembly.RAST.CDS.695_mRNA and bin32_SPAdes_re-assembly_contigs.fa_assembly.RAST.CDS.2343_mRNA and bin32_SPAdes_re-assembly_contigs.fa_assembly.RAST.CDS.2151 and bin32_SPAdes_re-assembly_contigs.fa_assembly.RAST.CDS.2342 and bin32_SPAdes_re-assembly_contigs.fa_assembly.RAST.CDS.2345 and bin32_SPAdes_re-assembly_contigs.fa_assembly.RAST.CDS.2532_mRNA and bin32_SPAdes_re-assembly_contigs.fa_assembly.RAST.CDS.417 and bin32_SPAdes_re-assembly_contigs.fa_assembly.RAST.CDS.1201 and bin32_SPAdes_re-assembly_contigs.fa_assembly.RAST.CDS.126_mRNA and bin32_SPAdes_re-assembly_contigs.fa_assembly.RAST.CDS.1279_mRNA and bin32_SPAdes_re-assembly_contigs.fa_assembly.RAST.CDS.1103_mRNA and bin32_SPAdes_re-assembly_contigs.fa_assembly.RAST.CDS.4 and bin32_SPAdes_re-assembly_contigs.fa_assembly.RAST.CDS.291 and bin32_SPAdes_re-assembly_contigs.fa_assembly.RAST.CDS.2569_mRNA and bin32_SPAdes_re-assembly_contigs.fa_assembly.RAST.CDS.2445 and bin32_SPAdes_re-assembly_contigs.fa_assembly.RAST.CDS.1193_mRNA and bin32_SPAdes_re-assembly_contigs.fa_assembly.RAST.CDS.113_mRNA and bin32_SPAdes_re-assembly_contigs.fa_assembly.RAST.CDS.226 and bin32_SPAdes_re-assembly_contigs.fa_assembly.RAST.CDS.1186_mRNA and bin32_SPAdes_re-assembly_contigs.fa_assembly.RAST.CDS.1660 and bin32_SPAdes_re-assembly_contigs.fa_assembly.RAST.CDS.1445 and bin32_SPAdes_re-assembly_contigs.fa_assembly.RAST.CDS.694_mRNA and bin32_SPAdes_re-assembly_contigs.fa_assembly.RAST.CDS.562 and bin32_SPAdes_re-assembly_contigs.fa_assembly.RAST.CDS.690_mRNA and bin32_SPAdes_re-assembly_contigs.fa_assembly.RAST.CDS.225 and bin32_SPAdes_re-assembly_contigs.fa_assembly.RAST.CDS.693 and bin32_SPAdes_re-assembly_contigs.fa_assembly.RAST.CDS.1137 and bin32_SPAdes_re-assembly_contigs.fa_assembly.RAST.CDS.693_mRNA and bin32_SPAdes_re-assembly_contigs.fa_assembly.RAST.CDS.126 and bin32_SPAdes_re-assembly_contigs.fa_assembly.RAST.CDS.822_mRNA and bin32_SPAdes_re-assembly_contigs.fa_assembly.RAST.CDS.198 and bin32_SPAdes_re-assembly_contigs.fa_assembly.RAST.CDS.925 and bin32_SPAdes_re-assembly_contigs.fa_assembly.RAST.CDS.1893_mRNA and bin32_SPAdes_re-assembly_contigs.fa_assembly.RAST.CDS.1137_mRNA and bin32_SPAdes_re-assembly_contigs.fa_assembly.RAST.CDS.226_mRNA and bin32_SPAdes_re-assembly_contigs.fa_assembly.RAST.CDS.1279

18. Gly-Leu aminopeptidase, EC 3.4.11.2
   H2O + Gly-Leu <=> Glycine + L-Leucine  (cytosol)
   Genes: (bin32_SPAdes_re-assembly_contigs.fa_assembly.RAST.CDS.1168 and bin32_SPAdes_re-assembly_contigs.fa_assembly.RAST.CDS.1189_mRNA and bin32_SPAdes_re-assembly_contigs.fa_assembly.RAST.CDS.1168_mRNA and bin32_SPAdes_re-assembly_contigs.fa_assembly.RAST.CDS.1189) or (bin32_SPAdes_re-assembly_contigs.fa_assembly.RAST.CDS.2192_mRNA and bin32_SPAdes_re-assembly_contigs.fa_assembly.RAST.CDS.2192 and bin32_SPAdes_re-assembly_contigs.fa_assembly.RAST.CDS.994_mRNA and bin32_SPAdes_re-assembly_contigs.fa_assembly.RAST.CDS.994) or (bin32_SPAdes_re-assembly_contigs.fa_assembly.RAST.CDS.1599_mRNA and bin32_SPAdes_re-assembly_contigs.fa_assembly.RAST.CDS.1599 and bin32_SPAdes_re-assembly_contigs.fa_assembly.RAST.CDS.780 and bin32_SPAdes_re-assembly_contigs.fa_assembly.RAST.CDS.780_mRNA)

19. aminopeptidase, EC 3.4.13.18
   H2O + Gly-Met <=> Glycine + L-Methionine  (cytosol)
   Genes: (bin32_SPAdes_re-assembly_contigs.fa_assembly.RAST.CDS.1168 and bin32_SPAdes_re-assembly_contigs.fa_assembly.RAST.CDS.1189_mRNA and bin32_SPAdes_re-assembly_contigs.fa_assembly.RAST.CDS.1168_mRNA and bin32_SPAdes_re-assembly_contigs.fa_assembly.RAST.CDS.1189) or (bin32_SPAdes_re-assembly_contigs.fa_assembly.RAST.CDS.2192_mRNA and bin32_SPAdes_re-assembly_contigs.fa_assembly.RAST.CDS.2192 and bin32_SPAdes_re-assembly_contigs.fa_assembly.RAST.CDS.994_mRNA and bin32_SPAdes_re-assembly_contigs.fa_assembly.RAST.CDS.994) or (bin32_SPAdes_re-assembly_contigs.fa_assembly.RAST.CDS.1599_mRNA and bin32_SPAdes_re-assembly_contigs.fa_assembly.RAST.CDS.1599 and bin32_SPAdes_re-assembly_contigs.fa_assembly.RAST.CDS.780 and bin32_SPAdes_re-assembly_contigs.fa_assembly.RAST.CDS.780_mRNA)

20. methionyl aminopeptidase
   H2O + gly-asn-L <=> Glycine + L-Asparagine  (cytosol)
   Genes: (bin32_SPAdes_re-assembly_contigs.fa_assembly.RAST.CDS.1168 and bin32_SPAdes_re-assembly_contigs.fa_assembly.RAST.CDS.1189_mRNA and bin32_SPAdes_re-assembly_contigs.fa_assembly.RAST.CDS.1168_mRNA and bin32_SPAdes_re-assembly_contigs.fa_assembly.RAST.CDS.1189) or (bin32_SPAdes_re-assembly_contigs.fa_assembly.RAST.CDS.2192_mRNA and bin32_SPAdes_re-assembly_contigs.fa_assembly.RAST.CDS.2192 and bin32_SPAdes_re-assembly_contigs.fa_assembly.RAST.CDS.994_mRNA and bin32_SPAdes_re-assembly_contigs.fa_assembly.RAST.CDS.994) or (bin32_SPAdes_re-assembly_contigs.fa_assembly.RAST.CDS.1599_mRNA and bin32_SPAdes_re-assembly_contigs.fa_assembly.RAST.CDS.1599 and bin32_SPAdes_re-assembly_contigs.fa_assembly.RAST.CDS.780 and bin32_SPAdes_re-assembly_contigs.fa_assembly.RAST.CDS.780_mRNA)

21. methionyl aminopeptidase
   H2O + H+ + met-L-ala-L <=> L-Alanine + L-Methionine  (cytosol)
   Genes: (bin32_SPAdes_re-assembly_contigs.fa_assembly.RAST.CDS.1168 and bin32_SPAdes_re-assembly_contigs.fa_assembly.RAST.CDS.1189_mRNA and bin32_SPAdes_re-assembly_contigs.fa_assembly.RAST.CDS.1168_mRNA and bin32_SPAdes_re-assembly_contigs.fa_assembly.RAST.CDS.1189) or (bin32_SPAdes_re-assembly_contigs.fa_assembly.RAST.CDS.2192_mRNA and bin32_SPAdes_re-assembly_contigs.fa_assembly.RAST.CDS.2192 and bin32_SPAdes_re-assembly_contigs.fa_assembly.RAST.CDS.994_mRNA and bin32_SPAdes_re-assembly_contigs.fa_assembly.RAST.CDS.994) or (bin32_SPAdes_re-assembly_contigs.fa_assembly.RAST.CDS.1599_mRNA and bin32_SPAdes_re-assembly_contigs.fa_assembly.RAST.CDS.1599 and bin32_SPAdes_re-assembly_contigs.fa_assembly.RAST.CDS.780 and bin32_SPAdes_re-assembly_contigs.fa_assembly.RAST.CDS.780_mRNA)

22. methionyl aminopeptidase
   H2O + ala-L-Thr-L <=> L-Alanine + L-Threonine  (cytosol)
   Genes: (bin32_SPAdes_re-assembly_contigs.fa_assembly.RAST.CDS.1168 and bin32_SPAdes_re-assembly_contigs.fa_assembly.RAST.CDS.1189_mRNA and bin32_SPAdes_re-assembly_contigs.fa_assembly.RAST.CDS.1168_mRNA and bin32_SPAdes_re-assembly_contigs.fa_assembly.RAST.CDS.1189) or (bin32_SPAdes_re-assembly_contigs.fa_assembly.RAST.CDS.2192_mRNA and bin32_SPAdes_re-assembly_contigs.fa_assembly.RAST.CDS.2192 and bin32_SPAdes_re-assembly_contigs.fa_assembly.RAST.CDS.994_mRNA and bin32_SPAdes_re-assembly_contigs.fa_assembly.RAST.CDS.994) or (bin32_SPAdes_re-assembly_contigs.fa_assembly.RAST.CDS.1599_mRNA and bin32_SPAdes_re-assembly_contigs.fa_assembly.RAST.CDS.1599 and bin32_SPAdes_re-assembly_contigs.fa_assembly.RAST.CDS.780 and bin32_SPAdes_re-assembly_contigs.fa_assembly.RAST.CDS.780_mRNA)

23. aminopeptidase, EC 3.4.13.18
   H2O + Ala-Gln <=> L-Alanine + L-Glutamine  (cytosol)
   Genes: (bin32_SPAdes_re-assembly_contigs.fa_assembly.RAST.CDS.2192_mRNA and bin32_SPAdes_re-assembly_contigs.fa_assembly.RAST.CDS.2192 and bin32_SPAdes_re-assembly_contigs.fa_assembly.RAST.CDS.994_mRNA and bin32_SPAdes_re-assembly_contigs.fa_assembly.RAST.CDS.994) or (bin32_SPAdes_re-assembly_contigs.fa_assembly.RAST.CDS.1599_mRNA and bin32_SPAdes_re-assembly_contigs.fa_assembly.RAST.CDS.1599 and bin32_SPAdes_re-assembly_contigs.fa_assembly.RAST.CDS.780 and bin32_SPAdes_re-assembly_contigs.fa_assembly.RAST.CDS.780_mRNA)

24. methionyl aminopeptidase
   H2O + ala-L-glu-L <=> L-Glutamate + L-Alanine  (cytosol)
   Genes: (bin32_SPAdes_re-assembly_contigs.fa_assembly.RAST.CDS.1168 and bin32_SPAdes_re-assembly_contigs.fa_assembly.RAST.CDS.1189_mRNA and bin32_SPAdes_re-assembly_contigs.fa_assembly.RAST.CDS.1168_mRNA and bin32_SPAdes_re-assembly_contigs.fa_assembly.RAST.CDS.1189) or (bin32_SPAdes_re-assembly_contigs.fa_assembly.RAST.CDS.2192_mRNA and bin32_SPAdes_re-assembly_contigs.fa_assembly.RAST.CDS.2192 and bin32_SPAdes_re-assembly_contigs.fa_assembly.RAST.CDS.994_mRNA and bin32_SPAdes_re-assembly_contigs.fa_assembly.RAST.CDS.994) or (bin32_SPAdes_re-assembly_contigs.fa_assembly.RAST.CDS.1599_mRNA and bin32_SPAdes_re-assembly_contigs.fa_assembly.RAST.CDS.1599 and bin32_SPAdes_re-assembly_contigs.fa_assembly.RAST.CDS.780 and bin32_SPAdes_re-assembly_contigs.fa_assembly.RAST.CDS.780_mRNA)

25. 10-Formyltetrahydrofolate:L-glutamate ligase (ADP-forming), EC 6.3.2.12, 6.3.2.17
   ATP + L-Glutamate + 10-Formyltetrahydrofolate => ADP + Phosphate + H+ + 10-Formyl-THF-L-glutamate  (cytosol)
   Genes: bin32_SPAdes_re-assembly_contigs.fa_assembly.RAST.CDS.1286 and bin32_SPAdes_re-assembly_contigs.fa_assembly.RAST.CDS.2397

26. gamma-glutamyltranspeptidase family protein, EC 2.3.2.2
   L-Glutamate + H+ + L-3-Cyanoalanine => H2O + CO2 + gamma-Glutamyl-3-aminopropiononitrile  (cytosol)
   Genes: bin32_SPAdes_re-assembly_contigs.fa_assembly.RAST.CDS.1344

27. aminopeptidase, EC 3.4.13.18
   H2O + ala-L-asp-L <=> L-Alanine + L-Aspartate  (cytosol)
   Genes: (bin32_SPAdes_re-assembly_contigs.fa_assembly.RAST.CDS.1168 and bin32_SPAdes_re-assembly_contigs.fa_assembly.RAST.CDS.1189_mRNA and bin32_SPAdes_re-assembly_contigs.fa_assembly.RAST.CDS.1168_mRNA and bin32_SPAdes_re-assembly_contigs.fa_assembly.RAST.CDS.1189) or (bin32_SPAdes_re-assembly_contigs.fa_assembly.RAST.CDS.2192_mRNA and bin32_SPAdes_re-assembly_contigs.fa_assembly.RAST.CDS.2192 and bin32_SPAdes_re-assembly_contigs.fa_assembly.RAST.CDS.994_mRNA and bin32_SPAdes_re-assembly_contigs.fa_assembly.RAST.CDS.994) or (bin32_SPAdes_re-assembly_contigs.fa_assembly.RAST.CDS.1599_mRNA and bin32_SPAdes_re-assembly_contigs.fa_assembly.RAST.CDS.1599 and bin32_SPAdes_re-assembly_contigs.fa_assembly.RAST.CDS.780 and bin32_SPAdes_re-assembly_contigs.fa_assembly.RAST.CDS.780_mRNA)

28. aminopeptidase, EC 3.4.13.18
   H2O + Ala-His <=> L-Alanine + L-Histidine  (cytosol)
   Genes: (bin32_SPAdes_re-assembly_contigs.fa_assembly.RAST.CDS.1168 and bin32_SPAdes_re-assembly_contigs.fa_assembly.RAST.CDS.1189_mRNA and bin32_SPAdes_re-assembly_contigs.fa_assembly.RAST.CDS.1168_mRNA and bin32_SPAdes_re-assembly_contigs.fa_assembly.RAST.CDS.1189) or (bin32_SPAdes_re-assembly_contigs.fa_assembly.RAST.CDS.2192_mRNA and bin32_SPAdes_re-assembly_contigs.fa_assembly.RAST.CDS.2192 and bin32_SPAdes_re-assembly_contigs.fa_assembly.RAST.CDS.994_mRNA and bin32_SPAdes_re-assembly_contigs.fa_assembly.RAST.CDS.994) or (bin32_SPAdes_re-assembly_contigs.fa_assembly.RAST.CDS.1599_mRNA and bin32_SPAdes_re-assembly_contigs.fa_assembly.RAST.CDS.1599 and bin32_SPAdes_re-assembly_contigs.fa_assembly.RAST.CDS.780 and bin32_SPAdes_re-assembly_contigs.fa_assembly.RAST.CDS.780_mRNA)

29. 13-methyl-3-oxo-tetra-decanoyl-ACP:NADP+ oxidoreductase, EC 1.1.1.0
   NADPH + H+ + 13-methyl-3-oxo-tetra-decanoyl-ACP <=> NADP + 13-methyl-3-hydroxy-tetra-decanoyl-ACP  (cytosol)
   Genes: bin32_SPAdes_re-assembly_contigs.fa_assembly.RAST.CDS.1370 and bin32_SPAdes_re-assembly_contigs.fa_assembly.RAST.CDS.1370_mRNA

30. 8-methyl-3-oxo-nonanoyl-ACP:NADP+ oxidoreductase, EC 1.1.1.0
   NADPH + H+ + 8-methyl-3-oxo-nonanoyl-ACP <=> NADP + 8-methyl-3-hydroxy-nonanoyl-ACP  (cytosol)
   Genes: bin32_SPAdes_re-assembly_contigs.fa_assembly.RAST.CDS.1370 and bin32_SPAdes_re-assembly_contigs.fa_assembly.RAST.CDS.1370_mRNA

31. methionyl aminopeptidase
   H2O + gly-pro-L => Glycine + L-Proline  (cytosol)
   Genes: (bin32_SPAdes_re-assembly_contigs.fa_assembly.RAST.CDS.1168 and bin32_SPAdes_re-assembly_contigs.fa_assembly.RAST.CDS.1189_mRNA and bin32_SPAdes_re-assembly_contigs.fa_assembly.RAST.CDS.1168_mRNA and bin32_SPAdes_re-assembly_contigs.fa_assembly.RAST.CDS.1189) or (bin32_SPAdes_re-assembly_contigs.fa_assembly.RAST.CDS.2192_mRNA and bin32_SPAdes_re-assembly_contigs.fa_assembly.RAST.CDS.2192 and bin32_SPAdes_re-assembly_contigs.fa_assembly.RAST.CDS.994_mRNA and bin32_SPAdes_re-assembly_contigs.fa_assembly.RAST.CDS.994) or (bin32_SPAdes_re-assembly_contigs.fa_assembly.RAST.CDS.1599_mRNA and bin32_SPAdes_re-assembly_contigs.fa_assembly.RAST.CDS.1599 and bin32_SPAdes_re-assembly_contigs.fa_assembly.RAST.CDS.780 and bin32_SPAdes_re-assembly_contigs.fa_assembly.RAST.CDS.780_mRNA)

32. 3-Hydroxyoctodecanoyl-ACP:NADP+ oxidoreductase, EC 1.1.1.0
   NADPH + H+ + 3-Oxooctodecanoyl-ACP <=> NADP + 3-Hydroxyoctodecanoyl-ACP  (cytosol)
   Genes: bin32_SPAdes_re-assembly_contigs.fa_assembly.RAST.CDS.1370 and bin32_SPAdes_re-assembly_contigs.fa_assembly.RAST.CDS.1370_mRNA